One subsystem of 16bestgem Phaeodactylum tricornutum, a genome-scale metabolic model of Phaeodactylum tricornutum: 3 reactions and 16 genes.

1. lipoamide dehydrogenase
   a [pyruvate dehydrogenase E2 protein] N6-dihydrolipoyl-L-lysine + NAD+ -> a [pyruvate dehydrogenase E2 protein] N6-lipoyl-L-lysine + NADH + H+  (cytosol)
   Genes: (PHATRDRAFT_26432) or (PHATRDRAFT_30113)

2. precursor of dehydrogenase pyruvate dehydrogenase E1 component alpha subunit
   pyruvate + a [pyruvate dehydrogenase E2 protein] N6-lipoyl-L-lysine + H+ -> a [pyruvate dehydrogenase E2 protein] N6-S-acetyldihydrolipoyl-L-lysine + CO2  (cytosol)
   Genes: (PHATRDRAFT_55035) or (PHATRDRAFT_20183) or (PHATRDRAFT_8694) or (PHATRDRAFT_6258) or (PHATRDRAFT_26432) or (PHATRDRAFT_20360)

3. dihydrolipoamide acetyl transferase
   CoA + a [pyruvate dehydrogenase E2 protein] N6-S-acetyldihydrolipoyl-L-lysine -> acetyl-CoA + a [pyruvate dehydrogenase E2 protein] N6-dihydrolipoyl-L-lysine  (cytosol)
   Genes: (PHATRDRAFT_bd1828 and PHATRDRAFT_23850) or (PHATR_52139) or (PHATRDRAFT_38009) or (PHATRDRAFT_13894) or (PHATRDRAFT_17401) or (PHATRDRAFT_54219) or (PHATRDRAFT_49570) or (PHATRDRAFT_40430)

Genes: PHATRDRAFT_26432, PHATRDRAFT_30113, PHATRDRAFT_bd1828, PHATRDRAFT_23850, PHATR_52139, PHATRDRAFT_38009, PHATRDRAFT_13894, PHATRDRAFT_17401, PHATRDRAFT_54219, PHATRDRAFT_49570, PHATRDRAFT_40430, PHATRDRAFT_55035, PHATRDRAFT_20183, PHATRDRAFT_8694, PHATRDRAFT_6258, PHATRDRAFT_20360

Subsystem: pyruvate decarboxylation to acetyl CoA